One subsystem of Path2Models BMID000000141678, a genome-scale metabolic model of Rhodopseudomonas palustris (strain DX-1): 28 reactions and 22 genes.
The model assigns no subsystems; reactions are grouped by the KEGG pathway of their KEGG reaction, so a group may be only a fragment of its pathway. Arrows are two-way because the pipeline did not curate directions.

- H(+) + NADH(2-) + folate <=> dihydrofolate(2-) + NAD(+) in the intracellular. dihydrofolate:NAD+ oxidoreductase (EC 1.5.1.3), encoded by Rpdx1_1866.
- H(+) + NADH(2-) + dihydrofolate(2-) <=> (6S)-5,6,7,8-tetrahydrofolate + NAD(+) in the intracellular. 5,6,7,8-tetrahydrofolate:NAD+ oxidoreductase (EC 1.5.1.3), encoded by Rpdx1_1866.
- 2 H(+) + 2 NADH(2-) + folate <=> (6S)-5,6,7,8-tetrahydrofolate + 2 NAD(+) in the intracellular. 5,6,7,8-tetrahydrofolate:NAD+ oxidoreductase (EC 1.5.1.3), encoded by Rpdx1_1866.
- H(+) + dihydrofolate(2-) + NADPH <=> NADP(+) + (6S)-5,6,7,8-tetrahydrofolate in the intracellular. 5,6,7,8-tetrahydrofolate:NADP+ oxidoreductase (EC 1.5.1.3), encoded by Rpdx1_1866 or MetaCyc_GHQR_1888_MONOMER.
- H(+) + NADPH + folate <=> dihydrofolate(2-) + NADP(+) in the intracellular. dihydrofolate:NADP+ oxidoreductase (EC 1.5.1.3), encoded by Rpdx1_1866.
- H(+) + dihydrofolate(2-) + ADP + phosphate <=> ATP + L-glutamate + 7,8-dihydropteroate in the intracellular. 7,8-dihydropteroate:L-glutamate ligase (ADP-forming) (EC 6.3.2.12, 6.3.2.17), encoded by Rpdx1_0074.
- 2-Amino-4-hydroxy-6-hydroxymethyl-7,8-dihydropteridine diphosphate + 4-aminobenzoate <=> diphosphate(3-) + 7,8-dihydropteroate in the intracellular. 2-amino-4-hydroxy-6-hydroxymethyl-7,8-dihydropteridine-diphosphate:4-aminobenzoate 2-amino-4-hydroxydihydropteridine-6-methenyltransferase (EC 2.5.1.15), encoded by Rpdx1_3685 or MetaCyc_GHQR_3730_MONOMER.
- H2O + 7,8-dihydropteroate <=> 4-aminobenzoate + 2-amino-6-(hydroxymethyl)-7,8-dihydropteridin-4-ol in the intracellular. 2-amino-4-hydroxy-6-hydroxymethyl-7,8-dihydropteridine:4-aminobenzoate 2-amino-4-hydroxydihydropteridine-6-methenyltransferase (EC 2.5.1.15), encoded by Rpdx1_3685.
- H(+) + 2-Amino-4-hydroxy-6-hydroxymethyl-7,8-dihydropteridine diphosphate + AMP <=> ATP + 2-amino-6-(hydroxymethyl)-7,8-dihydropteridin-4-ol in the intracellular. ATP:2-amino-4-hydroxy-6-hydroxymethyl-7,8-dihydropteridine 6'-pyrophosphotransferase (EC 2.7.6.3), encoded by Rpdx1_3687 or MetaCyc_GHQR_3732_MONOMER.
- 7,8-dihydroneopterin <=> glycolaldehyde + 2-amino-6-(hydroxymethyl)-7,8-dihydropteridin-4-ol in the intracellular. 2-amino-4-hydroxy-6-(D-erythro-1,2,3-trihydroxypropyl)-7,8-dihydropteridine glycolaldehyde-lyase (EC 4.1.2.25), encoded by Rpdx1_3686 or MetaCyc_GHQR_3731_MONOMER.
- H(+) + pyruvate + 4-aminobenzoate <=> 4-amino-4-deoxychorismate(1-) in the intracellular. 4-amino-4-deoxychorismate pyruvate-lyase (EC 4.1.3.38), encoded by MetaCyc_GHQR_2387_MONOMER.
- chorismate(2-) + L-glutamine zwitterion <=> 4-amino-4-deoxychorismate(1-) + L-glutamate in the intracellular. chorismate:L-glutamine aminotransferase (EC 2.6.1.85), encoded by MetaCyc_GHQR_731_MONOMER.
- Tetrahydrofolyl-[Glu](n) + ATP + L-glutamate <=> Tetrahydrofolyl-[Glu](n) + ADP + phosphate in the intracellular. Tetrahydrofolyl-[Glu](n):L-glutamate gamma-ligase (ADP-forming) (EC 6.3.2.17), encoded by Rpdx1_0074.
- ATP + (6S)-5,6,7,8-tetrahydrofolate + L-glutamate <=> a tetrahydrofolate-glutamate + ADP + phosphate in the intracellular. Tetrahydrofolate:L-glutamate gamma-ligase (ADP-forming) (EC 6.3.2.17), encoded by Rpdx1_0074.
- H2O + GTP <=> diphosphate(3-) + cyclic pyranopterin monophosphate hydrate in the intracellular. GTP 8,9-lyase (cyclic pyranopterin monophosphate-forming) (EC 4.1.99.18), encoded by Rpdx1_2611 or Rpdx1_3528.
- cyclic pyranopterin monophosphate hydrate + 2 a sulfur acceptor <=> Molybdopterin in the intracellular. R09395, encoded by Rpdx1_1338 or Rpdx1_1339.
- H2O + 7,8-dihydroneopterin 3'-triphosphate(4-) <=> H(+) + diphosphate(3-) + 7,8-dihydroneopterin 3'-phosphate(2-) in the intracellular. R04638 (EC 3.6.1.-, 3.6.1.n4), no gene assigned.
- phosphate + 7,8-dihydroneopterin <=> 7,8-dihydroneopterin 3'-phosphate(2-) + H2O in the intracellular. R04621 (EC 3.6.1.-), no gene assigned.
- 2 H(+) + 2 NADPH + folate <=> 2 NADP(+) + (6S)-5,6,7,8-tetrahydrofolate in the intracellular. 5,6,7,8-tetrahydrofolate:NADP+ oxidoreductase (EC 1.5.1.3), encoded by Rpdx1_1866.
- 3 H(+) + 7-cyano-7-deazaguanine + 2 NADPH <=> 7-ammoniomethyl-7-deazaguanine + 2 NADP(+) in the intracellular. 7-aminomethyl-7-carbaguanine:NADP+ oxidoreductase (EC 1.7.1.13), encoded by Rpdx1_2628 or MetaCyc_GHQR_2662_MONOMER.
- H(+) + H2O + GTP <=> Formamidopyrimidine nucleoside triphosphate in the intracellular. GTP 8,9-hydrolase (EC 3.5.4.16), encoded by Rpdx1_1991.
- H2O + Formamidopyrimidine nucleoside triphosphate <=> 2 H(+) + formate + triaminopyrimidine triphosphate in the intracellular. formamidopyrimidine nucleoside triphosphate amidohydrolase (EC 3.5.4.16), encoded by Rpdx1_1991.
- H(+) + triaminopyrimidine triphosphate <=> 2,5-Diamino-6-(5'-triphosphoryl-3',4'-trihydroxy-2'-oxopentyl)- amino-4-oxopyrimidine in the intracellular. 2,5-Diaminopyrimidine nucleoside triphosphate mutase (EC 3.5.4.16), encoded by Rpdx1_1991.
- H(+) + H2O + 7,8-dihydroneopterin 3'-triphosphate(4-) <=> 2,5-Diamino-6-(5'-triphosphoryl-3',4'-trihydroxy-2'-oxopentyl)- amino-4-oxopyrimidine in the intracellular. 2-Amino-4-hydroxy-6-(erythro-1,2,3-trihydroxypropyl) dihydropteridine triphosphate hydrolase (EC 3.5.4.16), encoded by Rpdx1_1991.
- H(+) + H2O + 7-cyano-7-deazaguanine + ADP + phosphate <=> NH4(+) + ATP + 7-carboxy-7-deazaguanine in the intracellular. 7-carboxy-7-carbaguanine:ammonia ligase (ADP-forming) (EC 6.3.4.20), encoded by Rpdx1_2694.
- 3 H2O + 7,8-dihydroneopterin 3'-triphosphate(4-) <=> 2 H(+) + 3 phosphate + 7,8-dihydroneopterin in the intracellular. 2-Amino-4-hydroxy-6-(erythro-1,2,3-trihydroxypropyl) dihydropteridine triphosphate phosphohydrolase (alkaline optimum) (EC 3.1.3.1), encoded by Rpdx1_0228 or Rpdx1_4718.
- H(+) + triphosphate(4-) + 6-pyruvoyl-5,6,7,8-tetrahydropterin <=> H(+) + 7,8-dihydroneopterin 3'-triphosphate(4-) in the intracellular. 2-amino-4-hydroxy-6-(erythro-1,2,3-trihydroxypropyl) dihydropteridine triphosphate lyase (EC 4.2.3.12), encoded by Rpdx1_3859.
- H(+) + H2O + 7,8-dihydroneopterin 3'-triphosphate(4-) <=> 2 H(+) + 6-carboxy-5,6,7,8-tetrahydropterin + triphosphate(4-) + acetaldehyde in the intracellular. 7,8-dihydroneopterin 3'-triphosphate acetaldehyde-lyase (6-carboxy-5,6,7,8-tetrahydropterin and triphosphate-forming) (EC 4.1.2.50), encoded by Rpdx1_3859.

Genes: Rpdx1_1866, MetaCyc_GHQR_1888_MONOMER, Rpdx1_0074, Rpdx1_3685, MetaCyc_GHQR_3730_MONOMER, Rpdx1_3687, MetaCyc_GHQR_3732_MONOMER, Rpdx1_3686, MetaCyc_GHQR_3731_MONOMER, Rpdx1_1991, Rpdx1_0228, Rpdx1_4718, Rpdx1_3859, Rpdx1_2611, Rpdx1_3528, Rpdx1_1338, Rpdx1_1339, Rpdx1_2694, Rpdx1_2628, MetaCyc_GHQR_2662_MONOMER, MetaCyc_GHQR_2387_MONOMER, MetaCyc_GHQR_731_MONOMER

Subsystem: Folate biosynthesis